One subsystem of Methylococcus_capsulatus_Bath-GEM_v1.0 (mishakula-group/Dechloromonas_agitata_GSM), a genome-scale metabolic model of Methylococcus capsulatus str. Bath: 18 reactions and 21 genes.
The model file names no subsystems; reactions are grouped by the subsystem or pathway that their identifiers have in BiGG, VMH, KEGG or MetaCyc, so a group may be only a fragment of its pathway.

- L-aspartate(1-) + ATP + tRNA(Asp) -> AMP + L-aspartyl-tRNA(Asn) + diphosphate(3-) in the cytosol. Aspartyl-tRNA synthetase (EC 6.1.1.12, 6.1.1.23), encoded by aspS. Closed in the default model.
- Ala-tRNA(Ala) + AMP + diphosphate(3-) -> L-alanine zwitterion + ATP + tRNA(Ala) in the cytosol. Alanyl-tRNA synthetase (EC 6.1.1.7), encoded by alaS. Closed in the default model.
- AMP + Arg-tRNA(Arg) + diphosphate(3-) -> L-argininium(1+) + ATP + tRNA(Arg) in the cytosol. Arginyl-tRNA synthetase (EC 6.1.1.19), encoded by argS. Closed in the default model.
- AMP + glycyl-tRNA(Gly) + diphosphate(3-) -> ATP + glycine + tRNA(Gly) in the cytosol. Glycyl-tRNA synthetase (EC 6.1.1.14), encoded by glyQ or glyS. Closed in the default model.
- AMP + L-histidyl-tRNA(His) + diphosphate(3-) -> ATP + L-histidine zwitterion + tRNA(His) in the cytosol. Histidyl-tRNA synthetase (EC 6.1.1.21), encoded by hisS. Closed in the default model.
- AMP + L-isoleucyl-tRNA(Ile) + diphosphate(3-) -> ATP + L-isoleucine zwitterion + tRNA(Ile) in the cytosol. Isoleucyl-tRNA synthetase (EC 6.1.1.5), encoded by ileS. Closed in the default model.
- AMP + Leu-tRNA(Leu) + diphosphate(3-) -> ATP + L-leucine zwitterion + tRNA(Leu) in the cytosol. Leucyl-tRNA synthetase (EC 6.1.1.4), encoded by leuS. Closed in the default model.
- AMP + Met-tRNA(Met) + diphosphate(3-) -> ATP + L-methionine zwitterion + tRNA(Met) in the cytosol. Methionyl-tRNA synthetase (EC 6.1.1.10), encoded by metG. Closed in the default model.
- AMP + L-phenylalanyl-tRNA(Phe) + diphosphate(3-) -> ATP + L-phenylalanine + tRNA(Phe) in the cytosol. Phenylalanyl-tRNA synthetase (EC 6.1.1.20), encoded by pheS or pheT. Closed in the default model.
- AMP + diphosphate(3-) + L-prolyl-tRNA(Pro) -> ATP + L-proline + tRNA(Pro) in the cytosol. Prolyl-tRNA synthetase (EC 6.1.1.15), encoded by MCA_RS09850.
- AMP + diphosphate(3-) + L-seryl-tRNA(Ser) -> ATP + L-serine + tRNA(Ser) in the cytosol. Seryl-tRNA synthetase (EC 6.1.1.11), encoded by serS. Closed in the default model.
- AMP + diphosphate(3-) + L-threonyl-tRNA(Thr) -> ATP + L-threonine zwitterion + tRNA(Thr) in the cytosol. Threonyl-tRNA synthetase (EC 6.1.1.3), encoded by thrS. Closed in the default model.
- AMP + diphosphate(3-) + L-tryptophyl-tRNA(Trp) -> ATP + tRNA(Trp) + L-tryptophan zwitterion in the cytosol. Tryptophanyl-tRNA synthetase (EC 6.1.1.2), encoded by MCA_RS12385. Closed in the default model.
- AMP + diphosphate(3-) + L-tyrosyl-tRNA(Tyr) <-> ATP + tRNA(Tyr) + L-tyrosine zwitterion in the cytosol. Tyrosyl-tRNA synthetase (EC 6.1.1.1), encoded by tyrS.
- AMP + diphosphate(3-) + L-valyl-tRNA(Val) -> ATP + tRNA(Val) + L-valine zwitterion in the cytosol. Valyl-tRNA synthetase (EC 6.1.1.9), encoded by MCA_RS10265. Closed in the default model.
- ATP + L-cysteine zwitterion + tRNA(Cys) -> AMP + L-cysteinyl-tRNA(Cys) + diphosphate(3-) in the cytosol. Cysteinyl-tRNA synthetase (EC 6.1.1.15, 6.1.1.16), encoded by cysS. Closed in the default model.
- N-formylmethionyl-tRNA(fMet) + H(+) + (6S)-5,6,7,8-tetrahydrofolate -> 10-formyltetrahydrofolate(2-) + Met-tRNA(Met) in the cytosol. Methionyl-tRNA formyltransferase (EC 2.1.2.9), encoded by fmt. Closed in the default model.
- ATP + L-lysinium(1+) + polynucleotide -> AMP + L-lysyl-tRNA(Lys) + diphosphate(3-) in the cytosol. Lysyl-tRNA synthetase (EC 6.1.1.6), encoded by lysS or epmA. Closed in the default model.

Genes: alaS, argS, aspS, cysS, fmt, glyQ, glyS, hisS, ileS, leuS, lysS, epmA, metG, pheS, pheT, MCA_RS09850, serS, thrS, MCA_RS12385, tyrS, MCA_RS10265

Subsystem: tRNA charging